P2_D5 (Mvgnu/glyclact): Alternate Carbon Metabolism
Organism: an organism or community that the file does not name
193 reactions and 162 genes.
The model file names no subsystems; reactions are grouped by the subsystem or pathway that their identifiers have in BiGG, VMH, KEGG or MetaCyc, so a group may be only a fragment of its pathway.

reaction | equation | compartment | EC | gene rule | PMID
13PPDH2: 1,3-propanediol dehydrogenase | 3-Hydroxypropanal + H+ + NADPH <=> 1,3-Propanediol + NADP+ | cytosol | - | - | -
2DGLCNRx: 2-dehydro-D-gluconate reductase (NADH) | 2-Dehydro-D-gluconate + H+ + NADH => D-Gluconate + NAD+ | cytosol | - | NAIGPMMC_02640 | -
5DKGR: 5-keto-D-gluconate 5-reductase | D-Gluconate + NAD+ <=> 5-Dehydro-D-gluconate + H+ + NADH | cytosol | - | NAIGPMMC_00495 or NAIGPMMC_03357 | -
5DGLCNR: 5-dehydro-D-gluconate reductase | 5-Dehydro-D-gluconate + H+ + NADPH => D-Gluconate + NADP+ | cytosol | 1.1.1.69 | NAIGPMMC_00495 | -
GNK: Gluconokinase | ATP + D-Gluconate => 6-Phospho-D-gluconate + ADP + H+ | cytosol | 2.7.1.12 | NAIGPMMC_01975 | -
GNP: Phosphogluconate phosphatase | 6-Phospho-D-gluconate + H2O => D-Gluconate + Phosphate | cytosol | - | NAIGPMMC_02667 or NAIGPMMC_04543 | -
IDOND: L-idonate 5-dehydrogenase | 5-Dehydro-D-gluconate + H+ + NADH <=> L-Idonate + NAD+ | cytosol | 1.1.1.264, 1.1.1.366 | - | -
2DGLCNRy: 2-dehydro-D-gluconate reductase (NADPH) | 2-Dehydro-D-gluconate + H+ + NADPH => D-Gluconate + NADP+ | cytosol | 1.1.1.215 | NAIGPMMC_02640 | -
2INSD: 2-Inosose dehydratase | 2-Inosose => D-2,3-Diketo 4-deoxy-epi-inositol + H2O | cytosol | 4.2.1.44 | NAIGPMMC_01945 | -
3HCINNMH: 3-hydroxycinnamate hydroxylase | 3-hydroxycinnamic acid + H+ + NADH + O2 => 2,3-dihydroxicinnamic acid + H2O + NAD+ | cytosol | 1.14.13.127 | - | -
DHCINDO: 2,3-dihydroxycinnamate 1,2-dioxygenase | 2,3-dihydroxicinnamic acid + O2 => H+ + 2-hydroxy-6-ketononatrienedioate | cytosol | 1.13.11.16 | - | -
HKNTDH: 2-hydroxy-6-ketononotrienedioate hydrolase | H2O + 2-hydroxy-6-ketononatrienedioate => Fumarate + H+ + 2-Oxopent-4-enoate | cytosol | 3.7.1.14 | NAIGPMMC_00180 | -
OP4ENH: 2-oxopent-4-enoate hydratase | H2O + 2-Oxopent-4-enoate => 4-Hydroxy-2-oxopentanoate | cytosol | 4.2.1.80 | - | -
HOPNTAL: 4-hydroxy-2-oxopentanoate aldolase | 4-Hydroxy-2-oxopentanoate => Acetaldehyde + Pyruvate | cytosol | 4.1.2.n4, 4.1.3.39 | - | -
ALDD2x: Aldehyde dehydrogenase (acetaldehyde, NAD) | Acetaldehyde + H2O + NAD+ => Acetate + 2 H+ + NADH | cytosol | 1.2.1.3, 1.2.1.5 | NAIGPMMC_00875 or NAIGPMMC_03253 | -
ALDD2y: Aldehyde dehydrogenase (acetaldehyde, NADP) | Acetaldehyde + H2O + NADP+ => Acetate + 2 H+ + NADPH | cytosol | 1.2.1.-, 1.2.1.4, 1.2.1.5 | NAIGPMMC_00875 or NAIGPMMC_01242 or NAIGPMMC_03105 or NAIGPMMC_03253 or NAIGPMMC_03766 | -
DDPGALA: 2-dehydro-3-deoxy-6-phosphogalactonate aldolase | 2-Dehydro-3-deoxy-D-galactonate 6-phosphate <=> Glyceraldehyde 3-phosphate + Pyruvate | cytosol | 4.1.2.21, 4.1.2.55 | - | -
GAPP: Glyceraldehyde-3-phosphate phosphatase | Glyceraldehyde 3-phosphate + H2O => D-Glyceraldehyde + Phosphate | cytosol | - | NAIGPMMC_03359 | -
ALCD19: Alcohol dehydrogenase (glycerol) | D-Glyceraldehyde + H+ + NADH <=> Glycerol + NAD+ | cytosol | 1.1.1.21, 1.1.1.72 | NAIGPMMC_00591 or NAIGPMMC_01014 or NAIGPMMC_01501 or NAIGPMMC_03168 or NAIGPMMC_03253 | -
GLYCDx: Glycerol dehydrogenase | Glycerol + NAD+ => Dihydroxyacetone + H+ + NADH | cytosol | 1.1.1.6 | NAIGPMMC_00384 or NAIGPMMC_00698 | -
DHAPT: Dihydroxyacetone phosphotransferase | Dihydroxyacetone + Phosphoenolpyruvate => Dihydroxyacetone phosphate + Pyruvate | cytosol | 2.7.1.121 | NAIGPMMC_02338 or (NAIGPMMC_04166 and NAIGPMMC_04168) or (NAIGPMMC_01664 and NAIGPMMC_04166 and NAIGPMMC_04168) | -
ALKP: Alkaline phosphatase | Dihydroxyacetone phosphate + H2O => Dihydroxyacetone + Phosphate | cytosol | 3.1.3.1, 3.1.3.2 | NAIGPMMC_03472 or NAIGPMMC_04543 | -
FCLPA: L-fuculose 1-phosphate aldolase | L-Fuculose 1-phosphate <=> Dihydroxyacetone phosphate + L-Lactaldehyde | cytosol | 4.1.2.17 | NAIGPMMC_00916 | -
G3PD2: Glycerol-3-phosphate dehydrogenase (NADP) | Glycerol 3-phosphate + NADP+ <=> Dihydroxyacetone phosphate + H+ + NADPH | cytosol | 1.1.1.94 | NAIGPMMC_03893 | -
RMPA: Rhamnulose-1-phosphate aldolase | L-Rhamnulose 1-phosphate <=> Dihydroxyacetone phosphate + L-Lactaldehyde | cytosol | 4.1.2.19 | NAIGPMMC_01276 | -
TGBPA: Tagatose-bisphosphate aldolase | D-Tagatose 1,6-biphosphate <=> Dihydroxyacetone phosphate + Glyceraldehyde 3-phosphate | cytosol | 4.1.2.40 | NAIGPMMC_01174 | -
LCADi: Lactaldehyde dehydrogenase | H2O + L-Lactaldehyde + NAD+ => 2 H+ + L-Lactate + NADH | cytosol | 1.2.1.22 | NAIGPMMC_00875 or NAIGPMMC_01285 or NAIGPMMC_03253 | -
LCARS: Lacaldehyde reductase (S-propane-1,2-diol forming) | H+ + L-Lactaldehyde + NADH <=> (S)-Propane-1,2-diol + NAD+ | cytosol | 1.1.1.77 | NAIGPMMC_00395 or NAIGPMMC_02867 | -
LCARSyi: Lacaldehyde reductase (S-propane-1,2-diol forming) | H+ + L-Lactaldehyde + NADPH => (S)-Propane-1,2-diol + NADP+ | cytosol | - | NAIGPMMC_01553 | -
GLYK: Glycerol kinase | ATP + Glycerol => ADP + Glycerol 3-phosphate + H+ | cytosol | 2.7.1.30 | NAIGPMMC_03236 or NAIGPMMC_03874 | -
G3PT: Glycerol-3-phosphatase | Glycerol 3-phosphate + H2O => Glycerol + Phosphate | cytosol | 3.1.3.2, 3.1.3.21 | NAIGPMMC_00130 or NAIGPMMC_04406 | -
3HPPPNH: 3-(3-hydroxy-phenyl)propionate hydroxylase | 3-(3-hydroxy-phenyl)propionate + H+ + NADH + O2 => 3-(2,3-Dihydroxyphenyl)propanoate + H2O + NAD+ | cytosol | 1.14.13.127 | - | -
HPPPNDO: 2,3-dihydroxypheylpropionate 1,2-dioxygenase | 3-(2,3-Dihydroxyphenyl)propanoate + O2 => H+ + 2-Hydroxy-6-oxonona-2,4-diene-1,9-dioate | cytosol | 1.13.11.16 | - | -
HKNDDH: 2-hydroxy-6-ketonona-2,4-dienedioic acid hydrolase | H2O + 2-Hydroxy-6-oxonona-2,4-diene-1,9-dioate => H+ + 2-Oxopent-4-enoate + Succinate | cytosol | 3.7.1.14 | NAIGPMMC_00180 | -
AAMYL: Alpha-amylase | 1,4-alpha-D-glucan => Maltohexaose | cytosol | - | NAIGPMMC_00758 | -
AMALT4: Amylomaltase (maltohexaose) | Maltose + Maltohexaose => D-Glucose + Maltoheptaose | cytosol | 2.4.1.25 | NAIGPMMC_00375 | -
XYLI2: Xylose isomerase | D-Glucose <=> D-Fructose | cytosol | 5.3.1.5 | NAIGPMMC_02623 | -
HEX7: Hexokinase (D-fructose:ATP) | ATP + D-Fructose => ADP + D-Fructose 6-phosphate + H+ | cytosol | 2.7.1.1, 2.7.1.4 | NAIGPMMC_02995 or NAIGPMMC_03731 | -
F6PP: D-fructose 6-phosphate phosphatase | D-Fructose 6-phosphate + H2O => D-Fructose + Phosphate | cytosol | - | NAIGPMMC_00130 or NAIGPMMC_02652 or NAIGPMMC_02768 or NAIGPMMC_03490 or NAIGPMMC_04543 | -
M1PD: Mannitol-1-phosphate 5-dehydrogenase | D-Mannitol 1-phosphate + NAD+ <=> D-Fructose 6-phosphate + H+ + NADH | cytosol | 1.1.1.17 | NAIGPMMC_02690 | -
MAN6PI: Mannose-6-phosphate isomerase | D-Mannose 6-phosphate <=> D-Fructose 6-phosphate | cytosol | 5.3.1.8 | NAIGPMMC_01116 | -
SBTPD: Sorbitol-6-phosphate dehydrogenase | NAD+ + D-Sorbitol 6-phosphate <=> D-Fructose 6-phosphate + H+ + NADH | cytosol | 1.1.1.140 | - | -
MLTG5: Maltodextrin glucosidase (maltoheptaose) | H2O + Maltoheptaose => D-Glucose + Maltohexaose | cytosol | 3.2.1.20 | NAIGPMMC_02211 | -
MLTG4: Maltodextrin glucosidase (maltohexaose) | H2O + Maltohexaose => D-Glucose + Maltopentaose | cytosol | 3.2.1.20 | NAIGPMMC_02211 | -
AMALT3: Amylomaltase (maltopentaose) | Maltose + Maltopentaose => D-Glucose + Maltohexaose | cytosol | 2.4.1.25 | NAIGPMMC_00375 | -
MLTP2: Maltodextrin phosphorylase (maltohexaose) | Maltohexaose + Phosphate <=> D-Glucose 1-phosphate + Maltopentaose | cytosol | 2.4.1.1 | NAIGPMMC_00374 | -
MLTP1: Maltodextrin phosphorylase (maltopentaose) | Maltopentaose + Phosphate <=> D-Glucose 1-phosphate + Maltotetraose | cytosol | 2.4.1.1 | NAIGPMMC_00374 | -
MLTP3: Maltodextrin phosphorylase (maltoheptaose) | Maltoheptaose + Phosphate <=> D-Glucose 1-phosphate + Maltohexaose | cytosol | 2.4.1.1 | NAIGPMMC_00374 | -
PGMT: Phosphoglucomutase | D-Glucose 1-phosphate <=> D-Glucose 6-phosphate | cytosol | 5.4.2.2, 5.4.2.5, 5.4.2.8 | NAIGPMMC_04418 or NAIGPMMC_04543 | -
FRULYSDG: Fructoselysine phosphate deglycase | Fructoselysine Phosphate + H2O <=> D-Glucose 6-phosphate + L-Lysine | cytosol | - | - | -
TRE6PS: Alpha,alpha-trehalose-phosphate synthase (UDP-forming) | D-Glucose 6-phosphate + UDPglucose => H+ + Alpha,alpha'-Trehalose 6-phosphate + UDP | cytosol | 2.4.1.15 | NAIGPMMC_00725 | -
TRE6PP: Trehalose-phosphatase | H2O + Alpha,alpha'-Trehalose 6-phosphate => Phosphate + Trehalose | cytosol | 3.1.3.12 | NAIGPMMC_00726 | -
MTI: Maltose trehalose isomerase | Trehalose <=> Maltose | cytosol | 5.4.99.16 | NAIGPMMC_02004 | -
AMALT1: Amylomaltase (maltotriose) | Maltose + Maltotriose => D-Glucose + Maltotetraose | cytosol | 2.4.1.25 | NAIGPMMC_00375 | -
AMALT2: Amylomaltase (maltotetraose) | Maltose + Maltotetraose => D-Glucose + Maltopentaose | cytosol | 2.4.1.25 | NAIGPMMC_00375 | -
MLTG3: Maltodextrin glucosidase (maltopentaose) | H2O + Maltopentaose => D-Glucose + Maltotetraose | cytosol | 3.2.1.20, 3.2.1.74 | NAIGPMMC_02211 | -
MLTG2: Maltodextrin glucosidase (maltotetraose) | H2O + Maltotetraose => D-Glucose + Maltotriose | cytosol | - | NAIGPMMC_02211 | -
MLTG1: Maltodextrin glucosidase (maltotriose) | H2O + Maltotriose => D-Glucose + Maltose | cytosol | 3.2.1.20 | NAIGPMMC_02211 | -
MOTS1: Maltooligosyltrehalose synthase (maltotetraose) | Maltotetraose => Maltosyltrehalose | cytosol | - | NAIGPMMC_01059 | -
MOTH1: Maltooligosyltrehalose trehalohydrolase (maltosyltrehalose) | H2O + Maltosyltrehalose => Maltose + Trehalose | cytosol | - | NAIGPMMC_01060 | -
TREH: Alpha,alpha-trehalase | H2O + Trehalose => 2 D-Glucose | cytosol | 3.2.1.28 | NAIGPMMC_02233 | -
UGLT: UDPglucose--hexose-1-phosphate uridylyltransferase | Alpha-D-Galactose 1-phosphate + UDPglucose <=> D-Glucose 1-phosphate + UDPgalactose | cytosol | 2.7.7.12 | NAIGPMMC_02368 | -
UDPG4E: UDPglucose 4-epimerase | UDPglucose <=> UDPgalactose | cytosol | 5.1.3.2 | NAIGPMMC_00954 | -
AB6PGH: Arbutin 6-phosphate glucohydrolase | Arbutin 6-phosphate + H2O => D-Glucose 6-phosphate + Hydroquinone | cytosol | 3.2.1.86 | NAIGPMMC_00125 or NAIGPMMC_00232 or NAIGPMMC_02300 | -
ACM6PH: N-acetylmuramate 6-phosphate hydrolase | N-acetylmuramate 6-phosphate + H2O => N-Acetyl-D-glucosamine 6-phosphate + D-Lactate | cytosol | 4.2.1.126 | NAIGPMMC_01578 | -
AGDC: N-acetylglucosamine-6-phosphate deacetylase | N-Acetyl-D-glucosamine 6-phosphate + H2O => Acetate + D-Glucosamine 6-phosphate | cytosol | 3.5.1.25 | NAIGPMMC_04408 | -
G6PDA: Glucosamine-6-phosphate deaminase | D-Glucosamine 6-phosphate + H2O => D-Fructose 6-phosphate + Ammonium | cytosol | 3.5.99.6 | NAIGPMMC_04409 | -
AMANAPEr: N-acetylmannosamine 6-phosphate epimerase | N-Acetyl-D-mannosamine 6-phosphate <=> N-Acetyl-D-glucosamine 6-phosphate | cytosol | 5.1.3.9 | - | -
ADNUC: Adenosine hydrolase | Adenosine + H2O => Adenine + D-Ribose | cytosol | 3.2.2.1, 3.2.2.7, 3.2.2.8 | NAIGPMMC_01883 | -
RBK: Ribokinase | ATP + D-Ribose => ADP + H+ + Alpha-D-Ribose 5-phosphate | cytosol | 2.7.1.15 | NAIGPMMC_01213 or NAIGPMMC_02588 or NAIGPMMC_02983 | -
PPM: Phosphopentomutase | Alpha-D-Ribose 1-phosphate <=> Alpha-D-Ribose 5-phosphate | cytosol | 5.4.2.2, 5.4.2.7 | NAIGPMMC_02224 | -
R5PP: Ribose 5-phosphate phosphatase | H2O + Alpha-D-Ribose 5-phosphate => Phosphate + D-Ribose | cytosol | - | NAIGPMMC_00130 or NAIGPMMC_02652 or NAIGPMMC_03490 or NAIGPMMC_04406 or NAIGPMMC_04543 | -
ALCD4: Alcohol dehydrogenase (butanol) | Butanol + NAD+ <=> Butanal + H+ + NADH | cytosol | 1.1.1.- | NAIGPMMC_03168 | -
ALDD4: Aldehyde dehydrogenase (butanal, NAD) | Butanal + H2O + NAD+ => Butyrate (n-C4:0) + 2 H+ + NADH | cytosol | - | NAIGPMMC_00875 | -
BUTCT: Acetyl-CoA:butyrate-CoA transferase | Acetyl-CoA + Butyrate (n-C4:0) => Acetate + Butanoyl-CoA | cytosol | 2.8.3.8 | - | -
ALDD19xr: Aldehyde dehydrogenase (phenylacetaldehyde, NAD) | H2O + NAD+ + Phenylacetaldehyde <=> 2 H+ + NADH + Phenylacetic acid | cytosol | 1.2.1.39, 1.2.1.5 | NAIGPMMC_03253 | -
ALDD3y: Aldehyde dehydrogenase (propanal, NADP) | H2O + NADP+ + Propanal => 2 H+ + NADPH + Propionate (n-C3:0) | cytosol | - | NAIGPMMC_03253 or NAIGPMMC_03766 | -
ACCOAL: Acetate-CoA ligase (ADP-forming) | ATP + CoA + Propionate (n-C3:0) => ADP + Phosphate + Propanoyl-CoA | cytosol | 6.2.1.13 | NAIGPMMC_01574 | -
PCNO: Propanoyl-CoA:NADP+ 2-oxidoreductase | NADP+ + Propanoyl-CoA <=> H+ + NADPH + Propenoyl-CoA | cytosol | 1.3.1.-, 1.3.1.84 | NAIGPMMC_02251 | -
PTA2: Phosphate acetyltransferase | Phosphate + Propanoyl-CoA => CoA + Propanoyl phosphate | cytosol | 2.3.1.222, 2.3.1.8 | NAIGPMMC_03486 | -
PPAKr: Propionate kinase | ADP + Propanoyl phosphate <=> ATP + Propionate (n-C3:0) | cytosol | 2.7.2.15 | NAIGPMMC_00726 or NAIGPMMC_03487 | -
ALLTAMH: Allantoate amidohydrolase | Allantoate + 2 H2O + 2 H+ => CO2 + 2 Ammonium + (-)-Ureidoglycolate | cytosol | 3.5.3.9 | NAIGPMMC_04201 | -
ALTRH: Altronate hydrolase | D-Altronate => 2-Dehydro-3-deoxy-D-gluconate + H2O | cytosol | 4.2.1.7 | NAIGPMMC_02129 | -
DDGLK: 2-dehydro-3-deoxygluconokinase | 2-Dehydro-3-deoxy-D-gluconate + ATP => 2-Dehydro-3-deoxy-D-gluconate 6-phosphate + ADP + H+ | cytosol | 2.7.1.178, 2.7.1.45 | NAIGPMMC_02638 or NAIGPMMC_02721 | -
AMANK: N-acetyl-D-mannosamine kinase | N-Acetyl-D-mannosamine + ATP => N-Acetyl-D-mannosamine 6-phosphate + ADP + H+ | cytosol | 2.7.1.60 | NAIGPMMC_00241 or NAIGPMMC_02628 | -
ARABDI: L-fucose isomerase | D Arabinose <=> D-Ribulose | cytosol | 5.3.1.3 | - | -
ARAI: L-arabinose isomerase | L-Arabinose <=> L-Ribulose | cytosol | 5.3.1.4, 5.3.1.5 | NAIGPMMC_01107 | -
RBK_L1: L-ribulokinase (L-ribulose) | ATP + L-Ribulose => ADP + H+ + L-Ribulose 5-phosphate | cytosol | 2.7.1.16 | NAIGPMMC_01108 | -
RBP4E: L-ribulose-phosphate 4-epimerase | L-Ribulose 5-phosphate <=> D-Xylulose 5-phosphate | cytosol | 5.1.3.4 | NAIGPMMC_01453 | -
ASCBPL: L-ascorbate 6-phosphate lactonase | L-ascorbate-6-phosphate + H2O => 3-keto-L-gulonate-6-phosphate + H+ | cytosol | 3.1.1.- | - | -
KG6PDC: 3-keto-L-gulonate 6-phosphate decarboxylase | 3-keto-L-gulonate-6-phosphate + H+ => CO2 + L-Xylulose 5-phosphate | cytosol | 4.1.1.85 | - | -
X5PL3E: L-xylulose 5-phosphate 3-epimerase | L-Xylulose 5-phosphate => L-Ribulose 5-phosphate | cytosol | 5.-.-.-, 5.1.3.22 | - | -
BGLA1: 6-phospho-beta-glucosidase | 6-Phospho-beta-D-glucosyl-(1,4)-D-glucose + H2O => D-Glucose 6-phosphate + D-Glucose | cytosol | - | NAIGPMMC_00125 or NAIGPMMC_00232 | -
CDGUNPD: 3,5-cyclic-nucleotide phosphodiesterase | Cyclic diguanosine monophosphate + H2O => 5-Phosphoguanylyl(3->5)guanosine + H+ | cytosol | - | NAIGPMMC_00851 or NAIGPMMC_00982 or NAIGPMMC_01450 or NAIGPMMC_01896 or NAIGPMMC_02208 or NAIGPMMC_02716 or NAIGPMMC_03337 or NAIGPMMC_03518 or NAIGPMMC_03548 or NAIGPMMC_03963 or NAIGPMMC_04052 | -
CYTDH: Cytidine hydrolase | Cytidine + H2O => Cytosine + D-Ribose | cytosol | 3.2.2.3, 3.2.2.8 | NAIGPMMC_01833 or NAIGPMMC_01883 | -
D5KGK: 2-Deoxy-5-Keto-D-gluconate kinase | ATP + 2-Deoxy-5-keto-D-gluconic acid => ADP + 2-Deoxy-5-keto-D-gluconic acid 6-phosphate + H+ | cytosol | 2.7.1.92 | NAIGPMMC_01940 or NAIGPMMC_01942 | -
D5KGPA: 2-Deoxy-5-keto-D-gluconate 6-phosphate aldolase | 2-Deoxy-5-keto-D-gluconic acid 6-phosphate => Dihydroxyacetone phosphate + Malonate semialdehyde | cytosol | 4.1.2.29 | - | -
DC6PH: Diacetylchitobiose-6-phosphate hydrolase | Diacetylchitobiose-6-phosphate + H2O => N-Acetyl-D-glucosamine 6-phosphate + N-Acetyl-D-glucosamine | cytosol | - | - | -
DKGLCNR1: 2,5-diketo-D-gluconate reductase | 2,5-diketo-D-gluconate + H+ + NADPH => 2-Dehydro-L-gulonate + NADP+ | cytosol | - | NAIGPMMC_00037 or NAIGPMMC_02184 | -
2DGULRGx: 2-Dehydro-L-gulonate reductase to gluconate (NADH) | 2-Dehydro-L-gulonate + H+ + NADH => D-Gluconate + NAD+ | cytosol | - | NAIGPMMC_02640 | -
2DGULRGy: 2-Dehydro-L-gulonate reductase to gluconate (NADPH) | 2-Dehydro-L-gulonate + H+ + NADPH => D-Gluconate + NADP+ | cytosol | - | NAIGPMMC_02640 | -
2DGULRx: 2-dehydro-L-gulonate reductase (NADH) | 2-Dehydro-L-gulonate + H+ + NADH => L-Idonate + NAD+ | cytosol | - | NAIGPMMC_02640 | -
2DGULRy: 2-dehydro-L-gulonate reductase (NADPH) | 2-Dehydro-L-gulonate + H+ + NADPH => L-Idonate + NADP+ | cytosol | - | NAIGPMMC_02640 | -
DKGLCNR2x: 2,5-diketo-D-gluconate reductase (NADH) | 2,5-diketo-D-gluconate + H+ + NADH => 5-Dehydro-D-gluconate + NAD+ | cytosol | - | NAIGPMMC_02640 | -
DKGLCNR2y: 2,5-diketo-D-gluconate reductase (NADPH) | 2,5-diketo-D-gluconate + H+ + NADPH => 5-Dehydro-D-gluconate + NADP+ | cytosol | 1.1.1.215 | NAIGPMMC_02640 | -
DRBK: Deoxyribokinase | ATP + Deoxyribose => 2-Deoxy-D-ribose 5-phosphate + ADP + H+ | cytosol | 2.7.1.15 | NAIGPMMC_02983 | -
DRPA: Deoxyribose-phosphate aldolase | 2-Deoxy-D-ribose 5-phosphate => Acetaldehyde + Glyceraldehyde 3-phosphate | cytosol | 4.1.2.4 | NAIGPMMC_02222 | -
PPM2: Phosphopentomutase 2 (deoxyribose) | 2-Deoxy-D-ribose 1-phosphate <=> 2-Deoxy-D-ribose 5-phosphate | cytosol | 5.4.2.7 | NAIGPMMC_02224 | -
DTARTD: D(-)-tartrate dehydratase | D-tartrate => H2O + Oxaloacetate | cytosol | 4.2.1.81 | NAIGPMMC_00314 or NAIGPMMC_04305 | -
F1PP: D-fructose 1-phosphate phosphatase | D-Fructose 1-phosphate + H2O => D-Fructose + Phosphate | cytosol | - | NAIGPMMC_00130 or NAIGPMMC_02652 or NAIGPMMC_03490 or NAIGPMMC_04543 | -
FFSD: Beta-fructofuranosidase | H2O + Sucrose 6-phosphate => D-Fructose + D-Glucose 6-phosphate | cytosol | 3.2.1.26 | NAIGPMMC_03728 | -
FRUK: Fructose-1-phosphate kinase | ATP + D-Fructose 1-phosphate => ADP + D-Fructose 1,6-bisphosphate + H+ | cytosol | 2.7.1.56 | NAIGPMMC_03556 | -
FRULYSK: Fructoselysine Kinase | ATP + Fructoselysine => ADP + Fructoselysine Phosphate + H+ | cytosol | - | - | -
G2PP: Glycerol-2-phosphate phosphatase | Glycerol 2-phosphate + H2O => Glycerol + Phosphate | cytosol | 3.1.3.19 | NAIGPMMC_01237 or NAIGPMMC_04061 | -
GALCTD: Galactarate dehydratase | D-Galactarate => 5-Dehydro-4-deoxy-D-glucarate + H2O | cytosol | 4.2.1.42 | NAIGPMMC_01195 or NAIGPMMC_04319 | -
GLCRAL: 5-dehydro-4-deoxyglucarate aldolase | 5-Dehydro-4-deoxy-D-glucarate => 2-Hydroxy-3-oxopropanoate + Pyruvate | cytosol | 4.1.2.20 | NAIGPMMC_04315 | -
HPYRI: Hydroxypyruvate isomerase | Hydroxypyruvate <=> 2-Hydroxy-3-oxopropanoate | cytosol | 5.3.1.22 | NAIGPMMC_00158 | -
TRSARr: Tartronate semialdehyde reductase | 2-Hydroxy-3-oxopropanoate + H+ + NADH <=> (R)-Glycerate + NAD+ | cytosol | 1.1.1.60 | NAIGPMMC_00918 or NAIGPMMC_01771 or NAIGPMMC_04314 | -
GALCTLO: L-galactonate oxidoreductase | L-Galactonate + NAD+ => H+ + NADH + D-Tagaturonate | cytosol | 1.1.1. | NAIGPMMC_01882 | -
GUI2: Glucuronate isomerase (D-galacturonate) | D-Galacturonate <=> D-Tagaturonate | cytosol | 5.3.1.12 | NAIGPMMC_02127 | -
TAGURr: Tagaturonate reductase | D-Altronate + NAD+ <=> H+ + NADH + D-Tagaturonate | cytosol | 1.1.1.58 | NAIGPMMC_02128 | -
GALCTND: Galactonate dehydratase | D-Galactonate => 2-Dehydro-3-deoxy-D-galactonate + H2O | cytosol | 4.2.1.140, 4.2.1.6 | NAIGPMMC_00986 | -
DDGALK: 2-dehydro-3-deoxygalactonokinase | 2-Dehydro-3-deoxy-D-galactonate + ATP => 2-Dehydro-3-deoxy-D-galactonate 6-phosphate + ADP + H+ | cytosol | 2.7.1.178, 2.7.1.58 | - | -
GALM2pp: Aldose-1-epimerase | Beta D-Galactose => D-Galactose | periplasm | 5.1.3.3 | NAIGPMMC_02366 | -
GALS3: A-galactosidase (melibiose) | H2O + Melibiose => D-Galactose + D-Glucose | cytosol | 3.2.1.22 | NAIGPMMC_02211 | -
GALKr: Galactokinase | ATP + D-Galactose <=> ADP + Alpha-D-Galactose 1-phosphate + H+ | cytosol | 2.7.1.6 | NAIGPMMC_00958 or NAIGPMMC_02367 | -
GLCRD: Glucarate dehydratase | D-Glucarate => 5-Dehydro-4-deoxy-D-glucarate + H2O | cytosol | 4.2.1.40 | NAIGPMMC_01090 or NAIGPMMC_04316 or NAIGPMMC_04317 | -
GLTPD: Galactitol-1-phosphate dehydrogenase | Galactitol 1-phosphate + NAD+ <=> H+ + NADH + D-Tagatose 6-phosphate | cytosol | 1.1.1.251 | NAIGPMMC_00987 | -
PFK_2: Phosphofructokinase | ATP + D-Tagatose 6-phosphate => ADP + H+ + D-Tagatose 1,6-biphosphate | cytosol | 2.7.1.11, 2.7.1.144, 2.7.1.56 | NAIGPMMC_01171 or NAIGPMMC_03883 | -
GULNLR: L-gulonate reductase | L-gulonate + 2 NAD+ => D-Fructuronate + 2 NADH | cytosol | 1.1.1.380 | - | -
GUI1: Glucuronate isomerase (D-glucuronate) | D-Glucuronate <=> D-Fructuronate | cytosol | 5.3.1.12 | NAIGPMMC_02127 | -
MANAO: Mannonate oxidoreductase | D-Mannonate + NAD+ <=> D-Fructuronate + H+ + NADH | cytosol | 1.1.1.57 | NAIGPMMC_00989 | -
HPYRP: 3-phosphohydroxypyruvate phosphatase | 3-Phosphohydroxypyruvate + H2O => Hydroxypyruvate + Phosphate | cytosol | - | NAIGPMMC_00554 | -
HPYRRx: Hydroxypyruvate reductase (NADH) | H+ + Hydroxypyruvate + NADH => (R)-Glycerate + NAD+ | cytosol | 1.1.1.26, 1.1.1.29, 1.1.1.81 | NAIGPMMC_00365 or NAIGPMMC_00401 or NAIGPMMC_02640 or NAIGPMMC_03243 | -
HPYRRy: Hydroxypyruvate reductase (NADPH) | H+ + Hydroxypyruvate + NADPH => (R)-Glycerate + NADP+ | cytosol | 1.1.1.79, 1.1.1.81 | NAIGPMMC_00365 or NAIGPMMC_02640 or NAIGPMMC_03243 | -
INOSR: Ketoinositol reductase | 2-Inosose + H+ + NADPH => Myo-Inositol + NADP+ | cytosol | - | NAIGPMMC_00157 | -
INOSTO: Myo-Inositol:oxygen oxidoreductase | Myo-Inositol + O2 <=> D-Glucuronate + H2O + H+ | cytosol | 1.13.99.1 | - | -
LACZ: B-galactosidase | H2O + Lactose => D-Galactose + D-Glucose | cytosol | 3.2.1.108, 3.2.1.23 | NAIGPMMC_00471 or NAIGPMMC_04255 | -
LACZpp: B-galactosidase | H2O + Lactose => D-Galactose + D-Glucose | periplasm | 3.2.1.108, 3.2.1.23 | NAIGPMMC_02415 | -
LYXI: Lyxose isomerase | L-Lyxose => L-Xylulose | cytosol | 5.3.1.- | NAIGPMMC_01277 | -
XYLK2: L-xylulokinase | ATP + L-Xylulose => ADP + H+ + L-Xylulose 5-phosphate | cytosol | 2.7.1.53 | NAIGPMMC_01108 | -
MALDDH: Malate decarboxylating oxidoreductase (decarboxylating) | D-Malate + NAD+ => CO2 + NADH + Pyruvate | cytosol | 1.1.1.83 | NAIGPMMC_01619 | -
MANPGH: 2-O-alpha-mannosyl-6-phosphate-D-glycerate hydrolase | H2O + 2(alpha-D-Mannosyl-6-phosphate)-D-glycerate => (R)-Glycerate + D-Mannose 6-phosphate | cytosol | 3.2.1.170 | - | -
MN6PP: Mannose 6-phosphate phosphatase | H2O + D-Mannose 6-phosphate => D-Mannose + Phosphate | cytosol | - | NAIGPMMC_00130 or NAIGPMMC_02652 or NAIGPMMC_02768 or NAIGPMMC_03359 | -
HEX4: Hexokinase (D-mannose:ATP) | ATP + D-Mannose => ADP + H+ + D-Mannose 6-phosphate | cytosol | 2.7.1.1, 2.7.1.7 | - | -
PMANM: Phosphomannomutase | D-Mannose 1-phosphate <=> D-Mannose 6-phosphate | cytosol | 5.4.2.8 | NAIGPMMC_00951 | -
MBCOAi: 3-Methylbutanoyl-CoA:(acceptor) 2,3-oxidoreductase | FAD + Isovaleryl-CoA <=> 3-Methylbut-2-enoyl-CoA + FADH2 | cytosol | 1.3.8.4, 1.3.8.7, 1.3.99.10 | - | -
MCITD: 2-methylcitrate dehydratase | 2-Methylcitrate => Cis-2-Methylaconitate + H2O | cytosol | 4.2.1.79 | - | -
MICITDr: 2-methylisocitrate dehydratase | Cis-2-Methylaconitate + H2O <=> Methylisocitrate | cytosol | 4.2.1.99 | NAIGPMMC_02873 | -
METGLCUR: 1-O-Methyl-Beta-D-glucuronidase | H2O + 1-O-methyl-Beta-D-glucuronate => D-Glucuronate + Methanol | cytosol | - | - | -
MMM2: Methylmalonyl-CoA mutase | Succinyl-CoA => (R)-Methylmalonyl-CoA | cytosol | 5.4.99.2 | - | -
MME: Methylmalonyl-CoA epimerase | (R)-Methylmalonyl-CoA <=> (S)-Methylmalonyl-CoA | cytosol | 5.1.99.1 | NAIGPMMC_00334 | -
MMCD: Methylmalonyl-CoA decarboxylase | H+ + (S)-Methylmalonyl-CoA => CO2 + Propanoyl-CoA | cytosol | 4.1.1.41, 4.1.1.9 | - | -
MNNH: D-mannonate hydrolyase | D-Mannonate => 2-Dehydro-3-deoxy-D-gluconate + H2O | cytosol | 4.2.1.8 | NAIGPMMC_01933 | -
OBTFL: 2-Oxobutanoate formate lyase | 2-Oxobutanoate + CoA => Formate + Propanoyl-CoA | cytosol | 2.3.1.54 | NAIGPMMC_02525 or NAIGPMMC_04027 or (NAIGPMMC_02525 and NAIGPMMC_02526) or (NAIGPMMC_02525 and NAIGPMMC_02526 and NAIGPMMC_04027) | -
PACCOAE: Ring 1,2-phenylacetyl-CoA epoxidase (NADPH) | H+ + NADPH + O2 + Phenylacetyl-CoA => H2O + NADP+ + Ring 1,2-epoxyphenylacetyl-CoA | cytosol | - | NAIGPMMC_02563 | -
REPHACCOAI: Ring 1,2-epoxyphenylacetyl-CoA isomerase (oxepin-CoA forming) | Ring 1,2-epoxyphenylacetyl-CoA <=> 2-oxepin-2(3H)-ylideneacetyl-CoA | cytosol | - | - | -
OXCOAHDH: Oxepin-CoA hydrolase/ 3-oxo-5,6-dehydrosuberyl-CoA semialdehyde dehydrogenase (NADP+) | 2-oxepin-2(3H)-ylideneacetyl-CoA + 2 H2O + NADP+ => 3-oxo-5,6-dehydrosuberyl-CoA + 2 H+ + NADPH | cytosol | - | - | -
OXDHCOAT: 3-oxo-5,6-dehydrosuberyl-CoA thiolase | 3-oxo-5,6-dehydrosuberyl-CoA + CoA => 2,3-dehydroadipyl-CoA + Acetyl-CoA | cytosol | 2.3.1.223 | - | -
DHACOAH: 2,3-dehydroadipyl-CoA hydratase | 2,3-dehydroadipyl-CoA + H2O <=> (3S)-3-Hydroxyadipyl-CoA | cytosol | 4.2.1.17 | NAIGPMMC_01451 or NAIGPMMC_02790 or NAIGPMMC_03448 | -
HADPCOADH3: 3-hydroxyadipyl-CoA dehydrogenase (NAD+) | (3S)-3-Hydroxyadipyl-CoA + NAD+ <=> H+ + NADH + 3-Oxoadipyl-CoA | cytosol | 1.1.1.157, 1.1.1.35 | - | -
PGLYCP: Phosphoglycolate phosphatase | 2-Phosphoglycolate + H2O => Glycolate + Phosphate | cytosol | 3.1.3.18 | NAIGPMMC_02031 | -
GLYCTO3: Glycolate oxidase | Glycolate + Menaquinone 8 => Glyoxylate + Menaquinol 8 | cytosol | - | NAIGPMMC_03384 | -
PPDOy: Propane-1,2-diol:NADP+ 1-oxidoreductase | H+ + D-Lactaldehyde + NADPH => (R)-Propane-1,2-diol + NADP+ | cytosol | 1.1.1 | NAIGPMMC_01553 | -
PPPNDO: Phenylpropanoate Dioxygenase | H+ + NADH + O2 + Phenylpropanoate => Cis-3-(3-carboxyethyl)-3,5-cyclohexadiene-1,2-diol + NAD+ | cytosol | 1.14.12.19 | - | -
DHPPD: 2,3-dihydroxyphenylpropionate dehydrogenase | Cis-3-(3-carboxyethyl)-3,5-cyclohexadiene-1,2-diol + NAD+ => 3-(2,3-Dihydroxyphenyl)propanoate + H+ + NADH | cytosol | 1.3.1.87 | - | -
R1PK: Ribose 1-phosphokinase | ATP + Alpha-D-Ribose 1-phosphate => ADP + H+ + D-Ribose 1,5-bisphosphate | cytosol | - | - | -
R15BPK: Ribose-1,5-bisphosphokinase | ATP + D-Ribose 1,5-bisphosphate => ADP + 5-Phospho-alpha-D-ribose 1-diphosphate | cytosol | 2.7.4.23 | NAIGPMMC_00830 | -
R5PPpp: Ribose 5-phosphate phosphatase | H2O + Alpha-D-Ribose 5-phosphate => Phosphate + D-Ribose | periplasm | - | - | -
RMI: L-rhamnose isomerase | L-Rhamnose <=> L-Rhamnulose | cytosol | 5.3.1.14 | NAIGPMMC_01277 | -
RMK: Rhamnulokinase | ATP + L-Rhamnulose => ADP + H+ + L-Rhamnulose 1-phosphate | cytosol | 2.7.1.5 | NAIGPMMC_01278 | -
RU5PP: Ribulose-5-Phosphate Phosphatase | H2O + D-Ribulose 5-phosphate => Phosphate + D-Ribulose | cytosol | - | NAIGPMMC_03490 | -
SUCR: Sucrose hydrolyzing enzyme | H2O + Sucrose => D-Fructose + D-Glucose | cytosol | 2.4.1.10, 2.4.1.4, 2.4.1.9, 3.2.1.10, 3.2.1.20, 3.2.1.26, 3.2.1.48 | - | -
TAG1PK: D Tagatose 1 phosphate kinase | ATP + D-Tagatose-1-phosphate => ADP + 3 H+ + D-Tagatose 1,6-biphosphate | cytosol | - | - | -
TAUDO: Taurine dioxygenase | 2-Oxoglutarate + O2 + Taurine => Aminoacetaldehyde + CO2 + H+ + Sulfite + Succinate | cytosol | 1.14.11.17 | NAIGPMMC_02054 | -
TREHpp: Alpha,alpha-trehalase (periplasm) | H2O + Trehalose => 2 D-Glucose | periplasm | 3.2.1.28 | NAIGPMMC_03242 | -
UACGALPpp: UDP-N-acetyl-D-galactosamine pyrophosphohydrolase (periplasm) | H2O + UDP-N-acetyl-D-galactosamine => N-Acetyl-D-galactosamine 1-phosphate + 2 H+ + UMP | periplasm | 3.6.1.45 | NAIGPMMC_03094 | -
ACGAL1PPpp: N-acetyl-D-galactosamine 1-phosphatase (periplasm) | N-Acetyl-D-galactosamine 1-phosphate + H2O => N-Acetyl-D-galactosamine + Phosphate | periplasm | 3.1.3.10 | - | -
UACGAMPpp: UDP-N-acetyl-D-glucosamine pyrophosphohydrolase (periplasm) | H2O + UDP-N-acetyl-D-glucosamine => N-Acetyl-D-glucosamine 1-phosphate + 2 H+ + UMP | periplasm | 3.6.1.45 | NAIGPMMC_03094 | -
ACGAM1PPpp: N-acetyl-D-glucosamine 1-phosphatase (periplasm) | N-Acetyl-D-glucosamine 1-phosphate + H2O => N-Acetyl-D-glucosamine + Phosphate | periplasm | 3.1.3.10 | - | -
UDPGALPpp: UDPgalactose pyrophosphohydrolase | H2O + UDPgalactose => Alpha-D-Galactose 1-phosphate + 2 H+ + UMP | periplasm | 3.6.1.45 | NAIGPMMC_03094 | -
GAL1PPpp: D-galactose 1-phosphatase | Alpha-D-Galactose 1-phosphate + H2O => D-Galactose + Phosphate | periplasm | 3.1.3.94 | NAIGPMMC_03559 | -
UDPGPpp: UDPglucose pyrophosphohydrolase | H2O + UDPglucose => D-Glucose 1-phosphate + 2 H+ + UMP | periplasm | 3.6.1.45, 3.6.1.8, 3.6.1.9 | NAIGPMMC_03094 | -
UGLCURPpp: UDP-D-glucuronate pyrophosphohydrolase (periplasm) | H2O + UDP-D-glucuronate => D-Glucuronate 1-phosphate + 2 H+ + UMP | periplasm | - | NAIGPMMC_03094 | -
GUR1PPpp: Glucuronate 1-phosphate phosphatase (periplasm) | D-Glucuronate 1-phosphate + H2O => D-Glucuronate + Phosphate | periplasm | - | - | -
URIH: Uridine hydrolase | H2O + Uridine => D-Ribose + Uracil | cytosol | 3.2.2.3 | NAIGPMMC_01833 or NAIGPMMC_01883 | -
VCOAD: Acyl-CoA dehydrogenase (pentanoyl-CoA) | FAD + Pentanoyl-CoA <=> FADH2 + Pent-2-enoyl-CoA | cytosol | - | - | -
XYLI1: Xylose isomerase | D-Xylose <=> D-Xylulose | cytosol | 5.3.1.5 | NAIGPMMC_02623 | -
XYLK: Xylulokinase | ATP + D-Xylulose => ADP + H+ + D-Xylulose 5-phosphate | cytosol | 2.7.1.17 | NAIGPMMC_01108 or NAIGPMMC_02622 | -
GGGABADr: Gamma-glutamyl-gamma aminobutyric acid dehydrogenase | Gamma-glutamyl-gamma-butyraldehyde + H2O + NADP+ <=> Gamma-glutamyl-gamma aminobutyric acid + 2 H+ + NADPH | cytosol | 1.2.1.- | NAIGPMMC_00875 | -
GGGABAH: Gamma-glutamyl-gamma-aminobutyric acid hydrolase | Gamma-glutamyl-gamma aminobutyric acid + H2O => 4-Aminobutanoate + L-Glutamate | cytosol | 3.5.1.94 | NAIGPMMC_00924 or NAIGPMMC_03251 | -
GGPTRCS: Gamma glutamyl putrescine synthase | ATP + L-Glutamate + Putrescine => ADP + Gamma-glutamyl-putrescine + H+ + Phosphate | cytosol | 6.3.1.11 | NAIGPMMC_00923 | -
GGPTRCO: Gamma glutamyl putrescine oxidase | Gamma-glutamyl-putrescine + H2O + O2 => Gamma-glutamyl-gamma-butyraldehyde + Hydrogen peroxide + Ammonium | cytosol | - | NAIGPMMC_00502 or NAIGPMMC_00873 or NAIGPMMC_00926 | -